Biosynthesis of secondary metabolites - Petrotoga mobilis (part 1 of 2)
KEGG pathway pmo01110
Organism: Petrotoga mobilis (Prokaryotes > Bacteria > Thermotogota > Petrotoga)
The steps and any description are KEGG's general ones. This genome's genes are matched to them by orthology.
Class: Pathway map

Valine/isoleucine biosynthesis, pyruvate => valine / 2-oxobutanoate => isoleucine (module M00019, complete in this genome):
Step 1: Pyruvate <=> (S)-2-Acetolactate. (S)-2-Acetolactate + CO2 <=> 2 Pyruvate (R00226, EC 2.2.1.6). Catalysed by acetolactate synthase I/II/III large subunit: Pmob_1592; acetolactate synthase I/III small subunit: Pmob_1591.
Step 2: (S)-2-Acetolactate <=> 3-Hydroxy-3-methyl-2-oxobutanoic acid (R05071, EC 1.1.1.86). Catalysed by ketol-acid reductoisomerase: Pmob_1590.
Step 3: 3-Hydroxy-3-methyl-2-oxobutanoic acid <=> (R)-2,3-Dihydroxy-3-methylbutanoate. (R)-2,3-Dihydroxy-3-methylbutanoate + NADP+ <=> 3-Hydroxy-3-methyl-2-oxobutanoic acid + NADPH + H+ (R04440, EC 1.1.1.86). Catalysed by ketol-acid reductoisomerase: Pmob_1590.
* Alternative to steps 2-3: (S)-2-Acetolactate => (R)-2,3-Dihydroxy-3-methylbutanoate. (R)-2,3-Dihydroxy-3-methylbutanoate + NADP+ <=> (S)-2-Acetolactate + NADPH + H+ (R04439, EC 1.1.1.86). Catalysed by ketol-acid reductoisomerase: Pmob_1590.
Step 4: (R)-2,3-Dihydroxy-3-methylbutanoate <=> 3-Methyl-2-oxobutanoic acid. (R)-2,3-Dihydroxy-3-methylbutanoate <=> 3-Methyl-2-oxobutanoic acid + H2O (R04441, EC 4.2.1.9). Catalysed by dihydroxy-acid dehydratase: Pmob_1593.
Step 5: 3-Methyl-2-oxobutanoic acid <=> L-Valine. L-Valine + 2-Oxoglutarate <=> 3-Methyl-2-oxobutanoic acid + L-Glutamate (R01214, EC 2.6.1.42). Catalysed by branched-chain amino acid aminotransferase: Pmob_0179.
Step 6: New starting compound: 2-Oxobutanoate <=> (S)-2-Aceto-2-hydroxybutanoate. Pyruvate + 2-Oxobutanoate <=> (S)-2-Aceto-2-hydroxybutanoate + CO2 (R08648, EC 2.2.1.6). Catalysed by acetolactate synthase I/II/III large subunit: Pmob_1592; acetolactate synthase I/III small subunit: Pmob_1591.
Step 7: (S)-2-Aceto-2-hydroxybutanoate <=> (R)-3-Hydroxy-3-methyl-2-oxopentanoate (R05069, EC 1.1.1.86). Catalysed by ketol-acid reductoisomerase: Pmob_1590.
Step 8: (R)-3-Hydroxy-3-methyl-2-oxopentanoate <=> (R)-2,3-Dihydroxy-3-methylpentanoate. (R)-2,3-Dihydroxy-3-methylpentanoate + NADP+ <=> (R)-3-Hydroxy-3-methyl-2-oxopentanoate + NADPH + H+ (R05068, EC 1.1.1.86). Catalysed by ketol-acid reductoisomerase: Pmob_1590.
Step 9: (R)-2,3-Dihydroxy-3-methylpentanoate <=> (S)-3-Methyl-2-oxopentanoic acid. (R)-2,3-Dihydroxy-3-methylpentanoate <=> (S)-3-Methyl-2-oxopentanoic acid + H2O (R05070, EC 4.2.1.9). Catalysed by dihydroxy-acid dehydratase: Pmob_1593.
Step 10: (S)-3-Methyl-2-oxopentanoic acid <=> L-Isoleucine. L-Isoleucine + 2-Oxoglutarate <=> (S)-3-Methyl-2-oxopentanoic acid + L-Glutamate (R02199, EC 2.6.1.42). Catalysed by branched-chain amino acid aminotransferase: Pmob_0179.

Tryptophan biosynthesis, chorismate => tryptophan (module M00023, complete in this genome):
Step 1: Chorismate <=> Anthranilate. Chorismate + Ammonia <=> Anthranilate + Pyruvate + H2O (R00985, EC 4.1.3.27). Catalysed by anthranilate synthase component I: Pmob_1213; anthranilate synthase component II: Pmob_1212. Alternatively: Chorismate + L-Glutamine <=> Anthranilate + Pyruvate + L-Glutamate (R00986, EC 4.1.3.27). Catalysed by anthranilate synthase component I: Pmob_1213; anthranilate synthase component II: Pmob_1212.
Step 2: Anthranilate <=> N-(5-Phospho-D-ribosyl)anthranilate. N-(5-Phospho-D-ribosyl)anthranilate + Diphosphate <=> Anthranilate + 5-Phospho-alpha-D-ribose 1-diphosphate (R01073, EC 2.4.2.18). Catalysed by anthranilate phosphoribosyltransferase: Pmob_1211.
Step 3: N-(5-Phospho-D-ribosyl)anthranilate <=> 1-(2-Carboxyphenylamino)-1-deoxy-D-ribulose 5-phosphate (R03509, EC 5.3.1.24). Catalysed by phosphoribosylanthranilate isomerase: Pmob_1209.
Step 4: 1-(2-Carboxyphenylamino)-1-deoxy-D-ribulose 5-phosphate <=> Indoleglycerol phosphate. 1-(2-Carboxyphenylamino)-1-deoxy-D-ribulose 5-phosphate <=> Indoleglycerol phosphate + CO2 + H2O (R03508, EC 4.1.1.48). Catalysed by indole-3-glycerol phosphate synthase: Pmob_1210.
Step 5: Indoleglycerol phosphate <=> L-Tryptophan. L-Serine + Indoleglycerol phosphate <=> L-Tryptophan + D-Glyceraldehyde 3-phosphate + H2O (R02722, EC 4.2.1.20). Catalysed by tryptophan synthase alpha chain: Pmob_1207; tryptophan synthase beta chain: Pmob_1208.

Threonine biosynthesis, aspartate => homoserine => threonine (module M00018, complete in this genome):
Step 1: L-Aspartate <=> 4-Phospho-L-aspartate. ATP + L-Aspartate <=> ADP + 4-Phospho-L-aspartate (R00480, EC 2.7.2.4). Catalysed by aspartate kinase: Pmob_1221.
Step 2: 4-Phospho-L-aspartate <=> L-Aspartate 4-semialdehyde. L-Aspartate 4-semialdehyde + Orthophosphate + NADP+ <=> 4-Phospho-L-aspartate + NADPH + H+ (R02291, EC 1.2.1.11). Catalysed by aspartate-semialdehyde dehydrogenase: Pmob_1226.
Step 3: L-Aspartate 4-semialdehyde <=> L-Homoserine. L-Homoserine + NAD+ <=> L-Aspartate 4-semialdehyde + NADH + H+ (R01773, EC 1.1.1.3). Catalysed by homoserine dehydrogenase: Pmob_1153. Alternatively: L-Homoserine + NADP+ <=> L-Aspartate 4-semialdehyde + NADPH + H+ (R01775, EC 1.1.1.3). Catalysed by homoserine dehydrogenase: Pmob_1153.
Step 4: L-Homoserine <=> O-Phospho-L-homoserine. ATP + L-Homoserine <=> ADP + O-Phospho-L-homoserine (R01771, EC 2.7.1.39). Catalysed by homoserine kinase: Pmob_1581.
Step 5: O-Phospho-L-homoserine <=> L-Threonine. O-Phospho-L-homoserine + H2O <=> L-Threonine + Orthophosphate (R01466, EC 4.2.3.1). Catalysed by threonine synthase: Pmob_1152, Pmob_1728.

Leucine biosynthesis, 2-oxoisovalerate => 2-oxoisocaproate (module M00432, complete in this genome):
Step 1: 3-Methyl-2-oxobutanoic acid + Acetyl-CoA <=> alpha-Isopropylmalate. alpha-Isopropylmalate + CoA <=> Acetyl-CoA + 3-Methyl-2-oxobutanoic acid + H2O (R01213, EC 2.3.3.13). Catalysed by 2-isopropylmalate synthase: Pmob_1585, Pmob_1589.
Step 2: alpha-Isopropylmalate <=> (2R,3S)-3-Isopropylmalate. alpha-Isopropylmalate <=> 2-Isopropylmaleate + H2O (R03968, EC 4.2.1.33). Catalysed by 3-isopropylmalate/(R)-2-methylmalate dehydratase large subunit: Pmob_1588, Pmob_1704; 3-isopropylmalate/(R)-2-methylmalate dehydratase small subunit: Pmob_1587, Pmob_1705. Then: (2R,3S)-3-Isopropylmalate <=> 2-Isopropylmaleate + H2O (R04001, EC 4.2.1.33). Catalysed by 3-isopropylmalate/(R)-2-methylmalate dehydratase large subunit: Pmob_1588, Pmob_1704; 3-isopropylmalate/(R)-2-methylmalate dehydratase small subunit: Pmob_1587, Pmob_1705.
Step 3: (2R,3S)-3-Isopropylmalate => 4-Methyl-2-oxopentanoate. (2R,3S)-3-Isopropylmalate + NAD+ <=> (2S)-2-Isopropyl-3-oxosuccinate + NADH + H+ (R04426, EC 1.1.1.85). Catalysed by 3-isopropylmalate dehydrogenase: Pmob_1586. Then: 4-Methyl-2-oxopentanoate + CO2 <=> (2S)-2-Isopropyl-3-oxosuccinate (R01652). Non-enzymatic.

Cysteine biosynthesis, serine => cysteine (module M00021, complete in this genome):
Step 1: L-Serine <=> O-Acetyl-L-serine. L-Serine + Acetyl-CoA <=> O-Acetyl-L-serine + CoA (R00586, EC 2.3.1.30). Catalysed by serine O-acetyltransferase: Pmob_1481.
Step 2: O-Acetyl-L-serine + Hydrogen sulfide <=> L-Cysteine. O-Acetyl-L-serine + Hydrogen sulfide <=> L-Cysteine + Acetate (R00897, EC 2.5.1.47). Catalysed by cysteine synthase: Pmob_1480, Pmob_1727.

Histidine biosynthesis, PRPP => histidine (module M00026, partly present):
Step 1: 5-Phospho-alpha-D-ribose 1-diphosphate <=> 1-(5-Phospho-D-ribosyl)-ATP. 1-(5-Phospho-D-ribosyl)-ATP + Diphosphate <=> ATP + 5-Phospho-alpha-D-ribose 1-diphosphate (R01071, EC 2.4.2.17). Catalysed by ATP phosphoribosyltransferase: Pmob_1016; ATP phosphoribosyltransferase regulatory subunit: Pmob_1015.
Step 2: 1-(5-Phospho-D-ribosyl)-ATP <=> Phosphoribosyl-AMP. 1-(5-Phospho-D-ribosyl)-ATP + H2O <=> Phosphoribosyl-AMP + Diphosphate (R04035, EC 3.6.1.31). Catalysed by phosphoribosyl-AMP cyclohydrolase / phosphoribosyl-ATP pyrophosphohydrolase: Pmob_1022.
Step 3: Phosphoribosyl-AMP <=> 5-(5-Phospho-D-ribosylaminoformimino)-1-(5-phosphoribosyl)-imidazole-4-carboxamide. Phosphoribosyl-AMP + H2O <=> 5-(5-Phospho-D-ribosylaminoformimino)-1-(5-phosphoribosyl)-imidazole-4-carboxamide (R04037, EC 3.5.4.19). Catalysed by phosphoribosyl-AMP cyclohydrolase / phosphoribosyl-ATP pyrophosphohydrolase: Pmob_1022.
Step 4: 5-(5-Phospho-D-ribosylaminoformimino)-1-(5-phosphoribosyl)-imidazole-4-carboxamide <=> N-(5'-Phospho-D-1'-ribulosylformimino)-5-amino-1-(5''-phospho-D-ribosyl)-4-imidazolecarboxamide (R04640, EC 5.3.1.16). Catalysed by phosphoribosylformimino-5-aminoimidazole carboxamide ribotide isomerase: Pmob_1020.
Step 5: N-(5'-Phospho-D-1'-ribulosylformimino)-5-amino-1-(5''-phospho-D-ribosyl)-4-imidazolecarboxamide <=> D-erythro-1-(Imidazol-4-yl)glycerol 3-phosphate. N-(5'-Phospho-D-1'-ribulosylformimino)-5-amino-1-(5''-phospho-D-ribosyl)-4-imidazolecarboxamide + L-Glutamine <=> D-erythro-1-(Imidazol-4-yl)glycerol 3-phosphate + 1-(5'-Phosphoribosyl)-5-amino-4-imidazolecarboxamide + L-Glutamate (R04558, EC 4.3.2.10). Catalysed by imidazole glycerol-phosphate synthase subunit HisF: Pmob_1021; imidazole glycerol-phosphate synthase subunit HisH: Pmob_1019.
Step 6: D-erythro-1-(Imidazol-4-yl)glycerol 3-phosphate <=> 3-(Imidazol-4-yl)-2-oxopropyl phosphate. D-erythro-1-(Imidazol-4-yl)glycerol 3-phosphate <=> 3-(Imidazol-4-yl)-2-oxopropyl phosphate + H2O (R03457, EC 4.2.1.19). Catalysed by imidazoleglycerol-phosphate dehydratase: Pmob_1018.
Step 7: 3-(Imidazol-4-yl)-2-oxopropyl phosphate <=> L-Histidinol phosphate. L-Histidinol phosphate + 2-Oxoglutarate <=> 3-(Imidazol-4-yl)-2-oxopropyl phosphate + L-Glutamate (R03243, EC 2.6.1.9). Catalysed by histidinol-phosphate aminotransferase: Pmob_1023.
Step 8: L-Histidinol phosphate <=> L-Histidinol. Reaction R03013. No gene is listed for this step.
Step 9: L-Histidinol <=> L-Histidinal. L-Histidinol + NAD+ <=> L-Histidinal + NADH + H+ (R03012, EC 1.1.1.23). Catalysed by histidinol dehydrogenase: Pmob_1017.
Step 10: L-Histidinal <=> L-Histidine. L-Histidinal + H2O + NAD+ <=> L-Histidine + NADH + H+ (R01163, EC 1.1.1.23). Catalysed by histidinol dehydrogenase: Pmob_1017.

C5 isoprenoid biosynthesis, non-mevalonate pathway (module M00096, partly present):
Step 1: D-Glyceraldehyde 3-phosphate + Pyruvate <=> 1-Deoxy-D-xylulose 5-phosphate. Pyruvate + D-Glyceraldehyde 3-phosphate <=> 1-Deoxy-D-xylulose 5-phosphate + CO2 (R05636, EC 2.2.1.7). Catalysed by 1-deoxy-D-xylulose-5-phosphate synthase: Pmob_1001.
Step 2: 1-Deoxy-D-xylulose 5-phosphate <=> 2-C-Methyl-D-erythritol 4-phosphate. 2-C-Methyl-D-erythritol 4-phosphate + NADP+ <=> 1-Deoxy-D-xylulose 5-phosphate + NADPH + H+ (R05688, EC 1.1.1.267). Catalysed by 1-deoxy-D-xylulose-5-phosphate reductoisomerase: Pmob_1939.
Step 3: 2-C-Methyl-D-erythritol 4-phosphate <=> 4-(Cytidine 5'-diphospho)-2-C-methyl-D-erythritol. Reaction R05633. No gene is listed for this step.
Step 4: 4-(Cytidine 5'-diphospho)-2-C-methyl-D-erythritol <=> 2-Phospho-4-(cytidine 5'-diphospho)-2-C-methyl-D-erythritol. 4-(Cytidine 5'-diphospho)-2-C-methyl-D-erythritol + ATP <=> 2-Phospho-4-(cytidine 5'-diphospho)-2-C-methyl-D-erythritol + ADP (R05634, EC 2.7.1.148). Catalysed by 4-diphosphocytidyl-2-C-methyl-D-erythritol kinase: Pmob_0160.
Step 5: 2-Phospho-4-(cytidine 5'-diphospho)-2-C-methyl-D-erythritol <=> 2-C-Methyl-D-erythritol 2,4-cyclodiphosphate. 2-Phospho-4-(cytidine 5'-diphospho)-2-C-methyl-D-erythritol <=> 2-C-Methyl-D-erythritol 2,4-cyclodiphosphate + CMP (R05637, EC 4.6.1.12). Catalysed by 2-C-methyl-D-erythritol 2,4-cyclodiphosphate synthase: Pmob_1172.
Step 6: 2-C-Methyl-D-erythritol 2,4-cyclodiphosphate <=> 1-Hydroxy-2-methyl-2-butenyl 4-diphosphate. 2-C-Methyl-D-erythritol 2,4-cyclodiphosphate + 2 Reduced ferredoxin <=> 1-Hydroxy-2-methyl-2-butenyl 4-diphosphate + H2O + 2 Oxidized ferredoxin (R08689, EC 1.17.7.1). Catalysed by (E)-4-hydroxy-3-methylbut-2-enyl-diphosphate synthase: Pmob_1941. Alternatively: 1-Hydroxy-2-methyl-2-butenyl 4-diphosphate + H2O + Oxidized flavodoxin <=> 2-C-Methyl-D-erythritol 2,4-cyclodiphosphate + Reduced flavodoxin (R10859, EC 1.17.7.3). Catalysed by (E)-4-hydroxy-3-methylbut-2-enyl-diphosphate synthase: Pmob_1941.
Step 7: 1-Hydroxy-2-methyl-2-butenyl 4-diphosphate <=> Isopentenyl diphosphate. 1-Hydroxy-2-methyl-2-butenyl 4-diphosphate + 2 Reduced ferredoxin + 2 H+ <=> Isopentenyl diphosphate + 2 Oxidized ferredoxin + H2O (R05884, EC 1.17.7.4). Catalysed by 4-hydroxy-3-methylbut-2-en-1-yl diphosphate reductase: Pmob_1619.
Step 8: Isopentenyl diphosphate <=> Dimethylallyl diphosphate. Reaction R01123. No gene is listed for this step.

Lysine biosynthesis, DAP aminotransferase pathway, aspartate => lysine (module M00527, partly present):
Step 1: L-Aspartate <=> 4-Phospho-L-aspartate. Reaction R00480 (Pmob_1221), as in step 1 of module M00018.
Step 2: 4-Phospho-L-aspartate <=> L-Aspartate 4-semialdehyde. Reaction R02291 (Pmob_1226), as in step 2 of module M00018.
Step 3: L-Aspartate 4-semialdehyde <=> (2S,4S)-4-Hydroxy-2,3,4,5-tetrahydrodipicolinate. L-Aspartate 4-semialdehyde + Pyruvate <=> (2S,4S)-4-Hydroxy-2,3,4,5-tetrahydrodipicolinate + H2O (R10147, EC 4.3.3.7). Catalysed by 4-hydroxy-tetrahydrodipicolinate synthase: Pmob_1224.
Step 4: (2S,4S)-4-Hydroxy-2,3,4,5-tetrahydrodipicolinate <=> 2,3,4,5-Tetrahydrodipicolinate. 2,3,4,5-Tetrahydrodipicolinate + NAD+ + H2O <=> (2S,4S)-4-Hydroxy-2,3,4,5-tetrahydrodipicolinate + NADH + H+ (R04198, EC 1.17.1.8). Catalysed by 4-hydroxy-tetrahydrodipicolinate reductase: Pmob_1223. Alternatively: 2,3,4,5-Tetrahydrodipicolinate + NADP+ + H2O <=> (2S,4S)-4-Hydroxy-2,3,4,5-tetrahydrodipicolinate + NADPH + H+ (R04199, EC 1.17.1.8). Catalysed by 4-hydroxy-tetrahydrodipicolinate reductase: Pmob_1223.
Step 5: 2,3,4,5-Tetrahydrodipicolinate <=> LL-2,6-Diaminoheptanedioate. Reaction R07613. No gene is listed for this step.
Step 6: LL-2,6-Diaminoheptanedioate <=> meso-2,6-Diaminoheptanedioate. Reaction R02735. No gene is listed for this step.
Step 7: meso-2,6-Diaminoheptanedioate <=> L-Lysine. meso-2,6-Diaminoheptanedioate <=> L-Lysine + CO2 (R00451, EC 4.1.1.20). Catalysed by diaminopimelate decarboxylase: Pmob_0477, Pmob_1225.

Shikimate pathway, phosphoenolpyruvate + erythrose-4P => chorismate (module M00022, partly present):
Step 1: Phosphoenolpyruvate + D-Erythrose 4-phosphate <=> 2-Dehydro-3-deoxy-D-arabino-heptonate 7-phosphate. Phosphoenolpyruvate + D-Erythrose 4-phosphate + H2O <=> 2-Dehydro-3-deoxy-D-arabino-heptonate 7-phosphate + Orthophosphate (R01826, EC 2.5.1.54). Catalysed by 3-deoxy-7-phosphoheptulonate synthase: Pmob_1204.
Step 2: 2-Dehydro-3-deoxy-D-arabino-heptonate 7-phosphate <=> 3-Dehydroquinate. 2-Dehydro-3-deoxy-D-arabino-heptonate 7-phosphate <=> 3-Dehydroquinate + Orthophosphate (R03083, EC 4.2.3.4). Catalysed by 3-dehydroquinate synthase: Pmob_1235; shikimate kinase / 3-dehydroquinate synthase: Pmob_1199.
Step 3: 3-Dehydroquinate <=> 3-Dehydroshikimate. 3-Dehydroquinate <=> 3-Dehydroshikimate + H2O (R03084, EC 4.2.1.10). Catalysed by 3-dehydroquinate dehydratase II: Pmob_1198.
Step 4: 3-Dehydroshikimate <=> Shikimate. Reaction R02413. No gene is listed for this step.
Step 5: Shikimate <=> Shikimate 3-phosphate. ATP + Shikimate <=> ADP + Shikimate 3-phosphate (R02412, EC 2.7.1.71). Catalysed by shikimate kinase / 3-dehydroquinate synthase: Pmob_1199.
Step 6: Shikimate 3-phosphate <=> 5-O-(1-Carboxyvinyl)-3-phosphoshikimate. Phosphoenolpyruvate + Shikimate 3-phosphate <=> Orthophosphate + 5-O-(1-Carboxyvinyl)-3-phosphoshikimate (R03460, EC 2.5.1.19). Catalysed by 3-phosphoshikimate 1-carboxyvinyltransferase: Pmob_1202.
Step 7: 5-O-(1-Carboxyvinyl)-3-phosphoshikimate <=> Chorismate. 5-O-(1-Carboxyvinyl)-3-phosphoshikimate <=> Chorismate + Orthophosphate (R01714, EC 4.2.3.5). Catalysed by chorismate synthase: Pmob_1200.

Trehalose biosynthesis, D-glucose-1P => trehalose (module M00565, partly present):
Step 1: D-Glucose 1-phosphate <=> ADP-glucose. ATP + D-Glucose 1-phosphate <=> Diphosphate + ADP-glucose (R00948, EC 2.7.7.27). Catalysed by glucose-1-phosphate adenylyltransferase: Pmob_0908, Pmob_0909.
Step 2: ADP-glucose <=> Amylose. ADP-glucose + Amylose <=> ADP + Amylose (R02421, EC 2.4.1.21). Catalysed by starch synthase: Pmob_1105.
Step 3: Amylose <=> Starch (R02110, EC 2.4.1.18). Catalysed by 1,4-alpha-glucan branching enzyme: Pmob_1316; 1,4-alpha-glucan branching enzyme: Pmob_0588.
Step 4: Starch <=> Maltodextrin. Starch + n H2O <=> (n+1) Maltodextrin (R11261, EC 3.2.1.68). Catalysed by isoamylase: Pmob_1750.
Step 5: Maltodextrin <=> 1-alpha-D-[(1->4)-alpha-D-Glucosyl](n-1)-alpha-D-glucopyranoside. Reaction R01824. No gene is listed for this step.
Step 6: 1-alpha-D-[(1->4)-alpha-D-Glucosyl](n-1)-alpha-D-glucopyranoside <=> alpha,alpha-Trehalose. Reaction R11256. No gene is listed for this step.

Ornithine-ammonia cycle (module M00978, partly present):
Step 1: Ammonia <=> L-Glutamine. ATP + L-Glutamate + Ammonia <=> ADP + Orthophosphate + L-Glutamine (R00253, EC 6.3.1.2). Catalysed by glutamine synthetase: Pmob_1793.
Step 2: L-Glutamine <=> Carbamoyl phosphate. 2 ATP + L-Glutamine + HCO3- + H2O <=> 2 ADP + Orthophosphate + L-Glutamate + Carbamoyl phosphate (R00575, EC 6.3.5.5). Catalysed by carbamoyl-phosphate synthase large subunit: Pmob_1700; carbamoyl-phosphate synthase small subunit: Pmob_1699.
Step 3: Carbamoyl phosphate <=> L-Citrulline. Carbamoyl phosphate + L-Ornithine <=> Orthophosphate + L-Citrulline (R01398, EC 2.1.3.3). Catalysed by ornithine carbamoyltransferase: Pmob_0068.
Step 4: L-Citrulline <=> N-(L-Arginino)succinate. Reaction R01954. No gene is listed for this step.
Step 5: N-(L-Arginino)succinate <=> L-Arginine. N-(L-Arginino)succinate <=> Fumarate + L-Arginine (R01086, EC 4.3.2.1). Catalysed by argininosuccinate lyase: Pmob_1701.
Step 6: L-Arginine <=> CO2 + Ammonia. Reaction R13308. No gene is listed for this step.

Phenylalanine biosynthesis, chorismate => phenylpyruvate => phenylalanine (module M00024, partly present):
Step 1: Chorismate <=> Prephenate (R01715, EC 5.4.99.5). Catalysed by chorismate mutase: Pmob_0254.
Step 2: Prephenate <=> Phenylpyruvate. Prephenate <=> Phenylpyruvate + H2O + CO2 (R01373, EC 4.2.1.51). Catalysed by prephenate dehydratase: Pmob_1594.
Step 3: Phenylpyruvate <=> L-Phenylalanine. L-Phenylalanine + 2-Oxoglutarate <=> Phenylpyruvate + L-Glutamate (R00694, EC 2.6.1.1, 2.6.1.9). Catalysed by aspartate aminotransferase: Pmob_0313, Pmob_1817; histidinol-phosphate aminotransferase: Pmob_1023.

C10-C20 isoprenoid biosynthesis, bacteria (module M00364, partly present):
Step 1: Dimethylallyl diphosphate + Isopentenyl diphosphate <=> Geranyl diphosphate. Dimethylallyl diphosphate + Isopentenyl diphosphate <=> Diphosphate + Geranyl diphosphate (R01658, EC 2.5.1.1). Catalysed by geranylgeranyl diphosphate synthase, type II: Pmob_0188.
Step 2: Geranyl diphosphate + Isopentenyl diphosphate <=> trans,trans-Farnesyl diphosphate. Geranyl diphosphate + Isopentenyl diphosphate <=> Diphosphate + trans,trans-Farnesyl diphosphate (R02003, EC 2.5.1.10). Catalysed by geranylgeranyl diphosphate synthase, type II: Pmob_0188.
Step 3: trans,trans-Farnesyl diphosphate + Isopentenyl diphosphate <=> Geranylgeranyl diphosphate. trans,trans-Farnesyl diphosphate + Isopentenyl diphosphate <=> Diphosphate + Geranylgeranyl diphosphate (R02061, EC 2.5.1.29). Catalysed by geranylgeranyl diphosphate synthase, type II: Pmob_0188.

dTDP-L-Rha biosynthesis, Glc-1P => dTDP-L-Rha (module M00793, partly present):
Step 1: D-Glucose 1-phosphate <=> dTDP-glucose. dTTP + D-Glucose 1-phosphate <=> Diphosphate + dTDP-glucose (R02328, EC 2.7.7.24). Catalysed by glucose-1-phosphate thymidylyltransferase: Pmob_0938, Pmob_1800.
Step 2: dTDP-glucose <=> dTDP-4-oxo-6-deoxy-D-glucose. dTDP-glucose <=> dTDP-4-oxo-6-deoxy-D-glucose + H2O (R06513, EC 4.2.1.46). Catalysed by dTDP-glucose 4,6-dehydratase: Pmob_0939.
Step 3: dTDP-4-oxo-6-deoxy-D-glucose <=> dTDP-4-dehydro-beta-L-rhamnose. Reaction R06514. No gene is listed for this step.
Step 4: dTDP-4-dehydro-beta-L-rhamnose <=> dTDP-L-rhamnose. dTDP-L-rhamnose + NADP+ <=> dTDP-4-dehydro-beta-L-rhamnose + NADPH + H+ (R02777, EC 1.1.1.133). Catalysed by dTDP-4-dehydrorhamnose reductase: Pmob_1285.

Further reactions:
* Acetyl-CoA <=> Acetoacetyl-CoA. 2 Acetyl-CoA <=> CoA + Acetoacetyl-CoA (R00238, EC 2.3.1.9). Catalysed by acetyl-CoA C-acetyltransferase: Pmob_0515.
* L-Glutamate <=> L-Glutamyl-tRNA(Glu). tRNA(Glu) + L-Glutamate + ATP <=> L-Glutamyl-tRNA(Glu) + Diphosphate + AMP (R05578, EC 6.1.1.17). Catalysed by glutamyl-tRNA synthetase: Pmob_0592.
* Glyoxylate + L-Glutamate <=> 2-Oxoglutarate + Glycine. Glycine + 2-Oxoglutarate <=> Glyoxylate + L-Glutamate (R00372, EC 2.6.1.-). Catalysed by 2-aminoadipate transaminase: Pmob_1469, Pmob_1584.
* Glycine <=> L-Serine. 5,10-Methylenetetrahydrofolate + Glycine + H2O <=> Tetrahydrofolate + L-Serine (R00945, EC 2.1.2.1). Catalysed by glycine hydroxymethyltransferase: Pmob_1468.
* Hydroxypyruvate <=> D-Glycerate. D-Glycerate + NAD+ <=> Hydroxypyruvate + NADH + H+ (R01388, EC 1.1.1.26, 1.1.1.81). Catalysed by glyoxylate reductase: Pmob_1522; hydroxypyruvate reductase: Pmob_0258.
* Hydroxypyruvate <=> D-Glycerate. D-Glycerate + NADP+ <=> Hydroxypyruvate + NADPH + H+ (R01392, EC 1.1.1.81). Catalysed by hydroxypyruvate reductase: Pmob_0258.
* Glycine <=> Ammonia. Glycine + Tetrahydrofolate + NAD+ <=> 5,10-Methylenetetrahydrofolate + Ammonia + CO2 + NADH + H+ (R01221, EC 1.4.1.27). Catalysed by glycine cleavage system P protein (glycine dehydrogenase) subunit 1: Pmob_1913; glycine cleavage system P protein (glycine dehydrogenase) subunit 2: Pmob_1914; dihydrolipoyl dehydrogenase: Pmob_0839; glycine cleavage system T protein (aminomethyltransferase): Pmob_1912; glycine cleavage system H protein: Pmob_0244.
* Riboflavin <=> FMN. ATP + Riboflavin <=> ADP + FMN (R00549, EC 2.7.1.26). Catalysed by riboflavin kinase / FMN adenylyltransferase: Pmob_1693.
* FMN <=> FAD. ATP + FMN <=> Diphosphate + FAD (R00161, EC 2.7.7.2). Catalysed by riboflavin kinase / FMN adenylyltransferase: Pmob_1693.
* D-Fructose 6-phosphate <=> D-Mannose 6-phosphate. D-Mannose 6-phosphate <=> D-Fructose 6-phosphate (R00772, EC 5.3.1.8). Catalysed by mannose-6-phosphate isomerase: Pmob_0457.
* D-Mannose 1-phosphate <=> GDP-mannose. GTP + D-Mannose 1-phosphate <=> Diphosphate + GDP-mannose (R00885, EC 2.7.7.13). Catalysed by mannose-1-phosphate guanylyltransferase: Pmob_1315.
* Anthraniloyl-CoA <=> 2-Methylquinolin-4-ol. Anthraniloyl-CoA + 2 Malonyl-CoA <=> 2-Methylquinolin-4-ol + 3 CO2 + 3 CoA (R12049, EC 2.3.1.-). Catalysed by acyl carrier protein: Pmob_1011.
* Indoleglycerol phosphate <=> Indole. Indoleglycerol phosphate <=> Indole + D-Glyceraldehyde 3-phosphate (R02340, EC 4.2.1.20). Catalysed by tryptophan synthase alpha chain: Pmob_1207; tryptophan synthase beta chain: Pmob_1208.
* L-Methionine <=> S-Adenosyl-L-methionine. Orthophosphate + Diphosphate + S-Adenosyl-L-methionine <=> ATP + L-Methionine + H2O (R00177, EC 2.5.1.6). Catalysed by S-adenosylmethionine synthetase: Pmob_1383.
* L-Ornithine <=> D-Ornithine (R00672, EC 5.1.1.12). Catalysed by ornithine racemase: Pmob_0971.
* L-Arogenate <=> L-Phenylalanine. L-Arogenate <=> L-Phenylalanine + H2O + CO2 (R00691, EC 4.2.1.51). Catalysed by prephenate dehydratase: Pmob_1594.
* trans,trans-Farnesyl diphosphate <=> di-trans,poly-cis-Undecaprenyl diphosphate. trans,trans-Farnesyl diphosphate + 8 Isopentenyl diphosphate <=> di-trans,poly-cis-Undecaprenyl diphosphate + 8 Diphosphate (R06447, EC 2.5.1.31). Catalysed by undecaprenyl diphosphate synthase: Pmob_0617.
* Acyl-carrier protein + Malonyl-CoA <=> Malonyl-[acyl-carrier protein]. Malonyl-CoA + Acyl-carrier protein <=> CoA + Malonyl-[acyl-carrier protein] (R01626, EC 2.3.1.39). Catalysed by [acyl-carrier-protein] S-malonyltransferase: Pmob_1034.
* cis-beta-D-Glucosyl-2-hydroxycinnamate <=> cis-2-Hydroxycinnamate. cis-beta-D-Glucosyl-2-hydroxycinnamate + H2O <=> cis-2-Hydroxycinnamate + D-Glucose (R04998, EC 3.2.1.21). Catalysed by beta-glucosidase: Pmob_0493.
* Malonyl-CoA <=> Dodecanoyl-[acyl-carrier protein]. Malonyl-CoA + Acetyl-CoA <=> Dodecanoyl-[acyl-carrier protein] (R11671). Catalysed by 3-oxoacyl-[acyl-carrier protein] reductase: Pmob_0517, Pmob_1033; [acyl-carrier-protein] S-malonyltransferase: Pmob_1034.
* L-Aspartate <=> Oxaloacetate. L-Aspartate + 2-Oxoglutarate <=> Oxaloacetate + L-Glutamate (R00355, EC 2.6.1.1). Catalysed by aspartate aminotransferase: Pmob_0313, Pmob_1817.
* Glycerone phosphate <=> sn-Glycerol 1-phosphate. sn-Glycerol 1-phosphate + NAD+ <=> Glycerone phosphate + NADH + H+ (R05679, EC 1.1.1.261). Catalysed by glycerol-1-phosphate dehydrogenase [NAD(P)+]: Pmob_0302.
* Glycerone phosphate <=> sn-Glycerol 1-phosphate. sn-Glycerol 1-phosphate + NADP+ <=> Glycerone phosphate + NADPH + H+ (R05680, EC 1.1.1.261). Catalysed by glycerol-1-phosphate dehydrogenase [NAD(P)+]: Pmob_0302.
* Pyruvate <=> Phosphoenolpyruvate. ATP + Pyruvate <=> ADP + Phosphoenolpyruvate (R00200, EC 2.7.1.40). Catalysed by pyruvate kinase: Pmob_1917.
* Pyruvate <=> Acetyl-CoA. Pyruvate + CoA + NAD+ <=> Acetyl-CoA + CO2 + NADH + H+ (R00209, EC 1.2.1.104). Catalysed by dihydrolipoyl dehydrogenase: Pmob_0839.
